One subsystem of blankName (SysBioChalmers/Yarrowia_Multifactor), a genome-scale metabolic model of Yarrowia lipolytica CLIB122: 40 reactions.

1. ADP transport
   ADP [cytoplasm] -> ADP [endoplasmic reticulum]

2. ADP transport (reversible)
   ADP [endoplasmic reticulum] -> ADP [cytoplasm]

3. ATP transport
   ATP [cytoplasm] -> ATP [endoplasmic reticulum]

4. ATP transport (reversible)
   ATP [endoplasmic reticulum] -> ATP [cytoplasm]

5. CO2 transport
   CO2 [cytoplasm] -> CO2 [endoplasmic reticulum]

6. CO2 transport (reversible)
   CO2 [endoplasmic reticulum] -> CO2 [cytoplasm]

7. coenzyme A transport
   CoA [cytoplasm] -> CoA [endoplasmic reticulum]

8. coenzyme A transport (reversible)
   CoA [endoplasmic reticulum] -> CoA [cytoplasm]

9. NADPH transport
   NADPH [cytoplasm] -> NADPH [endoplasmic reticulum]

10. NADPH transport (reversible)
   NADPH [endoplasmic reticulum] -> NADPH [cytoplasm]

11. O2 transport
   oxygen [cytoplasm] -> oxygen [endoplasmic reticulum]

12. O2 transport (reversible)
   oxygen [endoplasmic reticulum] -> oxygen [cytoplasm]

13. water diffusion
   H2O [cytoplasm] -> H2O [endoplasmic reticulum]

14. water diffusion (reversible)
   H2O [endoplasmic reticulum] -> H2O [cytoplasm]

15. 1D-myo-inositol 1-phosphate transport
   1D-myo-inositol 1-phosphate [endoplasmic reticulum] -> 1D-myo-inositol 1-phosphate [cytoplasm]

16. 1D-myo-inositol 1-phosphate transport (reversible)
   1D-myo-inositol 1-phosphate [cytoplasm] -> 1D-myo-inositol 1-phosphate [endoplasmic reticulum]

17. dolichol phosphate transport
   dolichyl phosphate_C20H37O4P(C5H8)n [cytoplasm] -> dolichyl phosphate_C20H37O4P(C5H8)n [endoplasmic reticulum]

18. dolichol phosphate transport (reversible)
   dolichyl phosphate_C20H37O4P(C5H8)n [endoplasmic reticulum] -> dolichyl phosphate_C20H37O4P(C5H8)n [cytoplasm]

19. ergosta-5,6,22,24,(28)-tetraen-3beta-ol transport
   ergosta-5,7,22,24(28)-tetraen-3beta-ol [cytoplasm] -> ergosta-5,7,22,24(28)-tetraen-3beta-ol [endoplasmic reticulum]

20. ergosta-5,6,22,24,(28)-tetraen-3beta-ol transport (reversible)
   ergosta-5,7,22,24(28)-tetraen-3beta-ol [endoplasmic reticulum] -> ergosta-5,7,22,24(28)-tetraen-3beta-ol [cytoplasm]

21. ergosterol transport
   ergosterol [endoplasmic reticulum] -> ergosterol [cytoplasm]

22. ergosterol transport (reversible)
   ergosterol [cytoplasm] -> ergosterol [endoplasmic reticulum]

23. H+ diffusion
   H+_p+1 [cytoplasm] -> H+_p+1 [endoplasmic reticulum]

24. H+ diffusion (reversible)
   H+_p+1 [endoplasmic reticulum] -> H+_p+1 [cytoplasm]

25. hexacosanoyl-CoA transport
   hexacosanoyl-CoA [cytoplasm] -> hexacosanoyl-CoA [endoplasmic reticulum]

26. hexacosanoyl-CoA transport (reversible)
   hexacosanoyl-CoA [endoplasmic reticulum] -> hexacosanoyl-CoA [cytoplasm]

27. L-serine transport
   L-serine [cytoplasm] -> L-serine [endoplasmic reticulum]

28. L-serine transport (reversible)
   L-serine [endoplasmic reticulum] -> L-serine [cytoplasm]

29. mannan transport
   mannan [cytoplasm] -> mannan [endoplasmic reticulum]

30. mannan transport (reversible)
   mannan [endoplasmic reticulum] -> mannan [cytoplasm]

31. NADP(+) transport
   NADP(+) [cytoplasm] -> NADP(+) [endoplasmic reticulum]

32. NADP(+) transport (reversible)
   NADP(+) [endoplasmic reticulum] -> NADP(+) [cytoplasm]

33. palmitoyl-CoA transport
   palmitoyl-CoA [cytoplasm] -> palmitoyl-CoA [endoplasmic reticulum]

34. palmitoyl-CoA transport (reversible)
   palmitoyl-CoA [endoplasmic reticulum] -> palmitoyl-CoA [cytoplasm]

35. squalene transport
   squalene [cytoplasm] -> squalene [endoplasmic reticulum]

36. squalene transport (reversible)
   squalene [endoplasmic reticulum] -> squalene [cytoplasm]

37. squalene-2,3-epoxide transport
   (S)-2,3-epoxysqualene [endoplasmic reticulum] -> (S)-2,3-epoxysqualene [cytoplasm]

38. squalene-2,3-epoxide transport (reversible)
   (S)-2,3-epoxysqualene [cytoplasm] -> (S)-2,3-epoxysqualene [endoplasmic reticulum]

39. tetracosanoyl-CoA transport
   tetracosanoyl-CoA [cytoplasm] -> tetracosanoyl-CoA [endoplasmic reticulum]

40. tetracosanoyl-CoA transport (reversible)
   tetracosanoyl-CoA [endoplasmic reticulum] -> tetracosanoyl-CoA [cytoplasm]

Subsystem: Transport, ER